2015_07_30_model (marichards/methanococcus): Tetrahydromethanopterin Biosynthesis
Organism: an organism or community that the file does not name
16 reactions and 7 genes.

1. MptA
   H2O + GTP -> H + Formate + PPi + 7,8-dihydronepterin_2_3-cyclicphosphate  (cytosol)
   Genes: mmp0034

2. 7,8-dihydronepterin 2' :3'-cyclicphosphate hydrolase (rxn10490_c0)
   H2O + 7,8-dihydronepterin_2_3-cyclicphosphate -> Dihydroneopterin_phosphate  (cytosol)
   Genes: mmp0230

3. Dihydroneopterin monophosphate dephosphorylase (rxn03168_c0), EC 3.6.1.-
   H2O + Dihydroneopterin_phosphate <-> H + Phosphate + Dihydroneopterin  (cytosol)

4. Dihydroneopterin aldolase (rxn02504_c0), EC 4.1.2.25
   Dihydroneopterin <-> 6-hydroxymethyl_dihydropterin + Glycolaldehyde  (cytosol)
   Genes: mmp0243

5. ATP:2-amino-4-hydroxy-6-hydroxymethyl-7,8-dihydropteridine (rxn02503_c0), EC 2.7.6.3
   ATP + 6-hydroxymethyl_dihydropterin <-> AMP + 2-Amino-4-hydroxy-6-hydroxymethyl-7-8-dihydropteridinediphosphate  (cytosol)
   Genes: mmp0579

6. 7,8 dihydropteroate synthase (methanopterin) (rxn10491_c0)
   2-Amino-4-hydroxy-6-hydroxymethyl-7-8-dihydropteridinediphosphate + 4-(B-D-ribofuranosyl)aminobenzene_5-phosphate <-> PPi + 7,8-dihydropterin-6-ylmethyl-4-(B-D-ribofuranosyl)_aminobenzene_5-phosphate  (cytosol)

7. Tetrahydromethanopterin synthase (H4MPTs)
   H2O + 2 NADH + 2 ATP + 2 S-Adenosyl-L-methionine + PRPP + 7,8-dihydropterin-6-ylmethyl-4-(B-D-ribofuranosyl)_aminobenzene_5-phosphate + (S)-2-Hydroxyglutarate <-> Phosphate + 2 NAD + 2 ADP + 2 PPi + 2 S-Adenosyl-homocysteine + H4MPT  (cytosol)

8. (S)-alpha-hydroxyglutarate dehydrogenase (rxn10432_c0), EC 1.1.1.399, 1.1.1.95
   H + NADH + 2-Oxoglutarate <-> NAD + (S)-2-Hydroxyglutarate  (cytosol)

9. ADTH synthase (ADTHs)
   L-Aspartate4-semialdehyde + 6-deoxy-5-ketofructose-1-phosphate -> 2-amino-2,3,7-trideoxy-D-lyxo-hept-6-ulosonate + Hydroxypyruvaldehyde_phosphate  (cytosol)
   Genes: mmp0686

10. ADTH oxidoreductase (ADTHOR)
   H + H2O + NAD + 2-amino-2,3,7-trideoxy-D-lyxo-hept-6-ulosonate <-> NADH + NH3 + 3-Dehydroquinate  (cytosol)
   Genes: mmp0006

11. 3-dehydroquinate aminotransferase (3DHQAT)
   NH3 + 3-Dehydroquinate <-> H + H2O + 4-Amino-3-Dehydroquinate  (cytosol)

12. 4-aminodehydroshikimate synthase (4ADSs)
   4-Amino-3-Dehydroquinate <-> H2O + 4-Amino-3-Dehydroshikimate  (cytosol)

13. 4-aminoshikimate dehydrogenase (4ASDH)
   H + NADH + 4-Amino-3-Dehydroshikimate <-> NAD + 4-Aminoshikimate  (cytosol)

14. 4-aminoshikimate dehydratase (4ASDHT)
   4-Aminoshikimate <-> H2O + 4-amino-3-hydroxycyclohexa-1,5-diene-1-carboxylate  (cytosol)

15. 4-aminobenzoic acid synthase (ABEEs)
   4-amino-3-hydroxycyclohexa-1,5-diene-1-carboxylate <-> H2O + ABEE  (cytosol)

16. beta-ribofuranosylaminobenzene 5'-phosphate synthase (rxn10446_c0)
   PRPP + ABEE <-> CO2 + PPi + 4-(B-D-ribofuranosyl)aminobenzene_5-phosphate  (cytosol)
   Genes: mmp0279